Pentose and glucuronate interconversions in Yersinia enterocolitica subsp palearctica YE 149
Subsystem of AGORA2 Yersinia enterocolitica subsp palearctica YE 149, a genome-scale metabolic model of Yersinia enterocolitica subsp palearctica YE 149, version 2.01. It holds 23 reactions and 37 genes.

reaction | equation | compartment | EC | gene rule | PMID
A5PISO: arabinose-5-phosphate isomerase | D-ribulose 5-phosphate(2-) <=> D-Arabinose 5-phosphate | cytosol | 5.3.1.13 | YE149_RS08500 or YE149_RS16965 | -
ALTRH: altronate hydrolase | D-Altronate => 2-Dehydro-3-deoxy-D-gluconate + H2O | cytosol | 4.2.1.7 | WP_005164629.1 or YE149_RS08805 | -
DDGLK: 2-dehydro-3-deoxygluconokinase | 2-Dehydro-3-deoxy-D-gluconate + ATP => 2-Dehydro-3-deoxy-D-gluconate 6-phosphate + ADP + H+ | cytosol | 2.7.1.178, 2.7.1.45 | YE149_RS06230 | -
DGC3D2: 2-deoxy-D-gluconate 3-dehydrogenase | 2-Dehydro-3-deoxy-D-gluconate + NAD+ <=> 2,5-Diketo-3-deoxy-D-gluconate + H+ + NADH | cytosol | - | YE149_RS16970 or WP_005161658.1 | -
ARAI: L-arabinose isomerase | L-arabinose <=> L-Ribulose | cytosol | 5.3.1.4 | (YE149_RS15780 or WP_016266652.1) or (YE149_RS15850 or YE149_RS06460 or WP_005164757.1) | -
DOGDH: 2-deoxy-D-gluconate 3-dehydrogenase | 2-Deoxy-D-gluconate + NAD+ <=> 3-Dehydro-2-deoxy-D-gluconate + H+ + NADH | cytosol | - | WP_005161658.1 or YE149_RS16970 | -
DRIBI: D ribose aldose ketose isomerase | D-ribose <=> D-ribulose | cytosol | - | YE149_RS15500 | -
GLACOR: L-Galactono-1,4-lactone:oxygen 3-oxidoreductase | L-Galactono-1,4-lactone + O2 <=> L-ascorbate + Hydrogen peroxide + H+ | cytosol | - | WP_005165575.1 | -
GLCNOR: D-Gluconate:NAD+ 5-oxidoreductase | D-gluconate + NAD+ <=> 5-Dehydro-D-gluconate + H+ + NADH | cytosol | - | WP_005159242.1 | -
GLHAH: D-Galactono-1,4-lactone hydroxyacylhydrolase | gamma-D-Galactonolactone + H2O <=> D-Galactonate + H+ | cytosol | - | WP_005161343.1 or WP_005163999.1 | -
GLRNTPT: ATP:D-galacturonate 1-phosphotransferase | ATP + D-Galacturonate <=> ADP + D-Galacturonate 1-phosphate | cytosol | - | WP_005162352.1 | -
GUI1: glucuronate isomerase (D-glucuronate) | D-glucuronate <=> D-Fructuronate | cytosol | 5.3.1.12 | (YE149_RS08795 or WP_005164633.1) or WP_005157772.1 | -
MANAO: Mannonate oxidoreductase | D-Mannonate + NAD+ <=> D-Fructuronate + H+ + NADH | cytosol | 1.1.1.57 | WP_005161824.1 or YE149_RS18965 | -
GUI2: glucuronate isomerase (D-galacturonate) | D-Galacturonate <=> D-Tagaturonate | cytosol | 5.3.1.12 | (YE149_RS08795 or WP_005164633.1) or WP_005157772.1 | -
TAGURr: tagaturonate reductase | D-Altronate + NAD+ <=> H+ + NADH + D-Tagaturonate | cytosol | 1.1.1.58 | YE149_RS08800 or WP_005164631.1 | -
LCARRy: Lacaldehyde reductase (R-propane-1,2-diol forming), NADPH | H+ + (R)-lactaldehyde + NADPH <=> (R)-propane-1,2-diol + NADP+ | cytosol | 1.1.1.21 | YE149_RS13115 | -
MNNH: D-mannonate hydrolyase | D-Mannonate => 2-Dehydro-3-deoxy-D-gluconate + H2O | cytosol | 4.2.1.8 | YE149_RS18960 or WP_005161818.1 | -
PRKIN: ATP:D-ribulose-5-phosphate 1-phosphotransferase | ATP + D-ribulose 5-phosphate(2-) <=> ADP + H+ + D-Ribulose 1,5-bisphosphate | cytosol | 2.7.1.19 | WP_005159760.1 or YE149_RS02945 | -
RB5PE: L-ribulose-5-phosphate 3-epimerase | L-Ribulose 5-phosphate <=> L-Xylulose 5-phosphate | cytosol | 5.1.3.22, 5.-.-.- | 1329365.3.3216_38.peg | -
RBP4E: L-ribulose-phosphate 4-epimerase | L-Ribulose 5-phosphate <=> D-xylulose 5-phosphate(2-) | cytosol | 5.1.3.4 | YE149_RS15635 or WP_005166300.1 | -
UDPG46HL: UDP-glucose 4,6-hydro-lyase (UDP-4-dehydro-6-deoxy-D-glucose-forming) | UDPglucose <=> H2O + UDP-4-dehydro-6-deoxy-D-glucose | cytosol | - | YE149_RS18960 or WP_005161818.1 | -
UDPGDr: UDPglucoseNAD+ oxidoreductase | H2O + 2 NAD+ + UDPglucose <=> 3 H+ + 2 NADH + UDP-D-glucuronate | cytosol | 1.1.1.22 | YE149_RS15370 or WP_005164156.1 | -
XYLI1: xylose isomerase | aldehydo-D-xylose <=> D-xylulose | cytosol | 5.3.1.5 | WP_014609219.1 or YE149_RS07885 | -

Genes: YE149_RS08500, YE149_RS16965, WP_005164629.1, YE149_RS08805, YE149_RS15780, WP_016266652.1, YE149_RS15850, YE149_RS06460, WP_005164757.1, YE149_RS06230, YE149_RS16970, WP_005161658.1, YE149_RS15500, WP_005165575.1, WP_005159242.1, WP_005161343.1, WP_005163999.1, WP_005162352.1, YE149_RS08795, WP_005164633.1, WP_005157772.1, YE149_RS13115, WP_005161824.1, YE149_RS18965, YE149_RS18960, WP_005161818.1, WP_005159760.1, YE149_RS02945, 1329365.3.3216_38.peg, YE149_RS15635, WP_005166300.1, YE149_RS08800, WP_005164631.1, YE149_RS15370, WP_005164156.1, WP_014609219.1, YE149_RS07885